Cholesterol metabolism in Bacteroides pyogenes JCM 6292
Subsystem of AGORA2 Bacteroides pyogenes JCM 6292, a genome-scale metabolic model of Bacteroides pyogenes JCM 6292, version 2.01. It holds 4 reactions and 3 genes.

1. Dimethylallyltranstransferase (DMATT), EC 2.5.1.1
   Dimethylallyl diphosphate + Isopentenyl diphosphate => Geranyl diphosphate + Diphosphate  (cytosol)
   Genes: unknown gene and JCM6292_RS05155 and unknown genes

2. Geranyltranstransferase (GRTT), EC 2.5.1.10
   Geranyl diphosphate + Isopentenyl diphosphate => Farnesyl diphosphate + Diphosphate  (cytosol)
   Genes: JCM6292_RS05155 and unknown genes

3. Farnesyltranstransferase (FRTT), EC 2.5.1.29
   Farnesyl diphosphate + Isopentenyl diphosphate => 2-trans,6-trans,10-trans-geranylgeranyl diphosphate(3-) + Diphosphate  (cytosol)
   Genes: JCM6292_RS05155

4. Farnesyltranstransferase (Trans, Trans, Cis-Geranylgeranyl Diphosphate-Generating) (FT), EC 2.5.1.-
   Farnesyl diphosphate + Isopentenyl diphosphate => Diphosphate + trans,trans,cis-Geranylgeranyl diphosphate  (cytosol)
   Genes: JCM6292_RS10200 or JCM6292_RS00930

Genes: JCM6292_RS05155, JCM6292_RS10200, JCM6292_RS00930